Thiamine metabolism in Staphylococcus epidermidis NIHLM053
Subsystem of AGORA2 Staphylococcus epidermidis NIHLM053, a genome-scale metabolic model of Staphylococcus epidermidis NIHLM053, version 2.01. It holds 14 reactions and 27 genes.

- Glycine + O2 → Hydrogen peroxide + Iminoglycine in the cytosol. Glycine oxidase (EC 1.4.3.19), encoded by 979206.3.1329.peg.
- 1-deoxy-D-xylulose 5-phosphate + Iminoglycine + Thiocarboxy-[ThiS protein] ⇌ 2-[(2R,5Z)-2-Carboxy-4-methylthiazol-5(2H)-ylidene]ethyl phosphate + 2 H2O + H+ + [ThiS protein] in the cytosol. Thiazole synthase, encoded by 979206.3.1331.peg.
- Glycine + H2O + O2 → glyoxylate + Hydrogen peroxide + Ammonium in the cytosol. Glycine oxidase (EC 1.4.3.19, 1.4.3.3), encoded by HMPREF9988_RS06855 or WP_002496325.1.
- Adenylyl-[ThiS protein] + S-sulfanylcysteine-[IscS protein] + NADPH ⇌ AMP + HS-[IscS protein] + NADP+ + Thiocarboxy-[ThiS protein] in the cytosol. tRNA uracil 4-sulfurtransferase, encoded by 979206.3.1909_21.peg.
- ATP + L-cysteine + 1-deoxy-D-xylulose 5-phosphate + L-tyrosine → 4-Hydroxy-benzyl alcohol + 4-Methyl-5-(2-phosphoethyl)-thiazole + L-alanine + AMP + CO2 + H2O + H+ + Diphosphate in the cytosol. thiazole phosphate synthesis, encoded by HMPREF9988_RS06860 and (HMPREF9988_RS11220 or WP_002446018.1 or WP_002496742.1) and (HMPREF9988_RS06870 or HMPREF9988_RS11410) and HMPREF9988_RS06865 and unknown genes.
- 2-Methyl-4-amino-5-hydroxymethylpyrimidine diphosphate + 4-Methyl-5-(2-phosphoethyl)-thiazole + H+ → Diphosphate + Thiamin monophosphate in the cytosol. thiamine-phosphate diphosphorylase (EC 2.5.1.3), encoded by HMPREF9988_RS10705 or HMPREF9988_RS06850.
- ATP + Thiamin monophosphate → ADP + Thiamine diphosphate in the cytosol. thiamine-phosphate kinase (EC 2.7.4.16), encoded by HMPREF9988_RS01990 or EQW00_RS10825.
- H2O + Thiamine diphosphate → H+ + phosphate + Thiamin monophosphate in the cytosol. Thiamin Pyrophosphatase (EC 3.6.1.-, 3.6.1.15), encoded by WP_002496477.1.
- 2-Methyl-4-amino-5-hydroxymethylpyrimidine diphosphate + 4-Methyl-5-[2-(phosphonooxy)ethyl]-1,3-thiazole-2-carboxylate + 2 H+ ⇌ CO2 + Diphosphate + Thiamin monophosphate in the cytosol. Thiamine-phosphate diphosphorylase, encoded by 979206.3.1328_5.peg or 979206.3.2114_5.peg.
- ATP + Thiamin → AMP + H+ + Thiamine diphosphate in the cytosol. Thiamin Pyrophosphokinase (Ec 2.7.6.2), encoded by HMPREF9988_RS03715.
- H2O + Thiamin → 4-Amino-5-hydroxymethyl-2-methylpyrimidine + 4-Methyl-5-(2-hydroxyethyl)-thiazole + H+ in the cytosol. thiaminase (EC 3.5.99.2), encoded by HMPREF9988_RS10720 or (HMPREF9988_RS02105 or WP_002475564.1).
- 4-Amino-5-hydroxymethyl-2-methylpyrimidine + ATP → 4-Amino-2-methyl-5-phosphomethylpyrimidine + ADP + H+ in the cytosol. hydroxymethylpyrimidine kinase (ATP) (EC 2.7.1.49), encoded by HMPREF9988_RS10715.
- 4-Amino-2-methyl-5-phosphomethylpyrimidine + ATP → 2-Methyl-4-amino-5-hydroxymethylpyrimidine diphosphate + ADP in the cytosol. phosphomethylpyrimidine kinase (EC 2.7.4.7), encoded by 979206.3.2116_18.peg.
- 4-Methyl-5-(2-hydroxyethyl)-thiazole + ATP → 4-Methyl-5-(2-phosphoethyl)-thiazole + ADP + H+ in the cytosol. hydroxyethylthiazole kinase (EC 2.7.1.50), encoded by HMPREF9988_RS10710 or WP_002486939.1.